One subsystem of Model Exported from COBRA Toolbox (emilpaulitz/PCM), a genome-scale metabolic model of an organism or community that the file does not name: 9 reactions and 3 genes.

1. pyridoxamine-5'-phosphate:oxygen oxidoreductase (deaminating), EC 1.4.3.5
   H2O, water + O2, oxygen + H+, proton + Pyridoxamine phosphate => Ammonia + Hydrogen peroxide + Pyridoxal phosphate  (chloroplast)
   Genes: At5g49970
   Note: Imported from aragem model, gpr from Uniprot

2. pyridoxal-5'-phosphate phosphohydrolase, EC 3.1.3.74
   H2O, water + Pyridoxal phosphate <=> Orthophosphate + 2 H+, proton + Pyridoxal  (chloroplast)
   Genes: At2g33255

3. pyridoxine:NADP+ 4-oxidoreductase, EC 1.1.1.65
   Nicotinamide adenine dinucleotide phosphate + Pyridoxine <=> Nicotinamide adenine dinucleotide phosphate - reduced + H+, proton + Pyridoxal  (chloroplast)
   Genes: At5g53580
   Note: Imported from aragem model, gpr from Uniprot

4. ATP:pyridoxal 5'-phosphotransferase, EC 2.7.1.35
   Adenosine 5-triphosphate + H+, proton + Pyridoxal => Adenosine 5-diphosphate + Pyridoxal phosphate  (chloroplast)
   Note: Imported from aragem model, gpr from Uniprot

5. ATP:pyridoxine 5'-phosphotransferase, EC 2.7.1.35
   Adenosine 5-triphosphate + H+, proton + Pyridoxine => Adenosine 5-diphosphate + Pyridoxine phosphate  (chloroplast)
   Note: Imported from aragem model, gpr from Uniprot

6. pyridoxine 5'-phosphate:oxygen oxidoreductase, EC 1.4.3.5
   O2, oxygen + Pyridoxine phosphate => Hydrogen peroxide + Pyridoxal phosphate  (chloroplast)
   Genes: At5g49970
   Note: Imported from aragem model, gpr from Uniprot

7. pyridoxine-5'-phosphate phosphohydrolase, EC 3.1.3.74
   H2O, water + Pyridoxine phosphate => Orthophosphate + 2 H+, proton + Pyridoxine  (chloroplast)
   Note: Imported from aragem model, gpr from Uniprot

8. ATP:pyridoxal 5'-phosphotransferase, EC 2.7.1.35
   Adenosine 5-triphosphate + H+, proton + Pyridoxamine => Adenosine 5-diphosphate + Pyridoxamine phosphate  (chloroplast)
   Note: Imported from aragem model, gpr from Uniprot

9. pyridoxamine:oxygen oxidoreductase (deaminating), EC 1.4.3.5
   H2O, water + O2, oxygen + H+, proton + Pyridoxamine <=> Ammonia + Hydrogen peroxide + Pyridoxal  (chloroplast)
   Genes: At5g49970

Genes: At5g49970, At5g53580, At2g33255

Subsystem: Vitamin B6 metabolism